One subsystem of No description (dengxiao01/model_contorl), a genome-scale metabolic model of Klebsiella pneumoniae subsp. pneumoniae MGH 78578: 4 reactions and 3 genes.
The model file names no subsystems; reactions are grouped by the subsystem or pathway that their identifiers have in BiGG, VMH, KEGG or MetaCyc, so a group may be only a fragment of its pathway.

1. mnxr146238, EC 2.7.1.16, 2.7.1.47
   D-ribulose 5-phosphate + H(+) + ADP ⇌ ATP + D-ribulose  (generic compartment 1)
   Genes: araB;KPN78578_00610;KPN_00062

2. mnxr146243, EC 2.7.1.16, 2.7.1.47
   H(+) + ADP + L-ribulose 5-phosphate ⇌ ATP + L-ribulose  (generic compartment 1)
   Genes: araB;KPN78578_00610;KPN_00062

3. mnxr147408, EC 5.3.1.4
   L-arabinose ⇌ L-ribulose  (generic compartment 1)
   Genes: araA;KPN78578_00600;KPN_00061

4. mnxr146500, EC 1.1.1.58
   NADH + H(+) + keto-D-tagaturonate ⇌ D-altronate + NAD(+)  (generic compartment 1)
   Genes: uxaB;KPN78578_16100;KPN_01640

Genes: araB;KPN78578_00610;KPN_00062, uxaB;KPN78578_16100;KPN_01640, araA;KPN78578_00600;KPN_00061

Subsystem: Pentose and glucuronate interconversions